N-glycan biosynthesis in Saccharomyces cerevisiae S288C
Subsystem of The Consensus Genome-Scale Metabolic Model of Yeast (hongzhonglu/digital_cell_course), a genome-scale metabolic model of Saccharomyces cerevisiae S288C. It holds 10 reactions and 20 genes.

- beta-D-mannosyldiacetylchitobiosyldiphosphodolichol + GDP-alpha-D-mannose + H+ → alpha-D-mannosyl-beta-D-mannosyldiacetylchitobiosyldiphosphodolichol + GDP in the Golgi. alpha 1,2-mannosyltransferase (EC 2.4.1.-), encoded by KTR4 [YBR199W] or KTR3 [YBR205W] or KRE2 [YDR483W] or YUR1 [YJL139C] or KTR2 [YKR061W] or KTR5 [YNL029C] or KTR1 [YOR099W] or KTR6 [YPL053C]. PMID 14752117, 21623372, 8631921, 9020857. model.S(604,171) curated (PR #222)
- CTP + dolichol + H+ → CDP + dolichyl phosphate in the cytoplasm. dolichol kinase (EC 2.7.1.108), encoded by SEC59 [YMR013C]. model.S(601,317) curated (PR #222)
- dolichyl phosphate [cytoplasm] + GDP-alpha-D-mannose [cytoplasm] → dolichyl D-mannosyl phosphate [endoplasmic reticulum] + GDP [cytoplasm] + H+ [cytoplasm]. dolichyl-phosphate D-mannosyltransferase (EC 2.4.1.83), encoded by DPM1 [YPR183W]. model.S(601,318) curated (PR #222)
- dolichyl D-mannosyl phosphate → dolichyl phosphate + mannan in the endoplasmic reticulum. dolichyl-phosphate-mannose--protein mannosyltransferase (EC 2.4.1.109), encoded by (PMT2 [YAL023C] and PMT1 [YDL095W]) or PMT5 [YDL093W] or PMT4 [YJR143C] or PMT3 [YOR321W]. model.S(602,319) curated (PR #222)
- dolichyl phosphate + UDP-N-acetyl-alpha-D-glucosamine ⇌ N-Acetyl-D-glucosaminyldiphosphodolichol + UMP in the endoplasmic reticulum. UDP-N-acetyl-D-glucosamine:dolichyl-phosphate N-acetyl-D-glucosamine phosphotransferase (EC 2.7.8.15), encoded by ALG7 [YBR243C]. added after new annotation (PR #142)
- dolichyl D-mannosyl phosphate + G10595 ⇌ dolichyl phosphate + G10596 in the endoplasmic reticulum. Alpha-1,2-mannosyltransferase ALG9 (EC 2.4.1.259) (EC 2.4.1.261) (Asparagine-linked glycosylation protein 9) (Dol-P-Man:Man(6)GlcNAc(2)-PP-Dol alpha-1,2-mannosyltransferase) (Dol-P-Man:Man(8)GlcNAc(2)-PP-Dol alpha-1,2-mannosyltransferase), encoded by ALG9 [YNL219C]. added after new annotation (PR #142) | model.S(602,3674) curated (PR #222)
- dolichyl D-mannosyl phosphate + G10597 ⇌ dolichyl phosphate + G00007 in the endoplasmic reticulum. Alpha-1,2-mannosyltransferase ALG9 (EC 2.4.1.259) (EC 2.4.1.261) (Asparagine-linked glycosylation protein 9) (Dol-P-Man:Man(6)GlcNAc(2)-PP-Dol alpha-1,2-mannosyltransferase) (Dol-P-Man:Man(8)GlcNAc(2)-PP-Dol alpha-1,2-mannosyltransferase), encoded by ALG9 [YNL219C]. added after new annotation (PR #142)
- dolichyl D-mannosyl phosphate + G10596 ⇌ dolichyl phosphate + G10597 in the endoplasmic reticulum. Dol-P-Man:Man(7)GlcNAc(2)-PP-Dol alpha-1,6-mannosyltransferase (EC 2.4.1.260) (Asparagine-linked glycosylation protein 12) (Dolichyl-P-Man:Man(7)GlcNAc(2)-PP-dolichyl-alpha-1,6-mannosyltransferase) (Extracellular mutant protein 39) (Mannosyltransferase ALG12), encoded by ALG12 [YNR030W]. added after new annotation (PR #142)
- H+ + Dolichyl beta-D-glucosyl phosphate + G00007 ⇌ dolichyl phosphate + G10598 in the endoplasmic reticulum. dolichyl beta-D-glucosyl phosphate:D-Man-alpha-(1->2)-D-Man-alpha-(1->2)-D-Man-alpha-(1->3)-[D-Man-alpha-(1->2)-D-Man-alpha-(1->3)-[D-Man-alpha-(1->2)-D-Man-alpha-(1->6)]-D-Man-alpha-(1->6)]-D-Man-beta-(1->4)-D-GlcNAc-beta-(1->4)-D-GlcNAc-diphosphodolichol alpha-1,3-glucosyltransferase (EC 2.4.1.267), encoded by ALG6 [YOR002W]. added after new annotation (PR #142) | model.S(602,3681) curated (PR #222)
- H+ + Dolichyl beta-D-glucosyl phosphate + G10598 ⇌ dolichyl phosphate + G10599 in the endoplasmic reticulum. dolichyl beta-D-glucosyl phosphate:D-Glc-alpha-(1->3)-D-Man-alpha-(1->2)-D-Man-alpha-(1->2)-D-Man-alpha-(1->3)-[D-Man-alpha-(1->2)-D-Man-alpha-(1->3)-[D-Man-alpha-(1->2)-D-Man-alpha-(1->6)]-D-Man-alpha-(1->6)]-D-Man-beta-(1->4)-D-GlcNAc-beta-(1->4)-D-GlcNAc-diphosphodolichol alpha-1,3-glucosyltransferase (EC 2.4.1.265), encoded by ALG8 [YOR067C]. added after new annotation (PR #142) | model.S(602,3682) curated (PR #222)